BiGGr 562_46746: genome-scale metabolic model of Escherichia coli (genome 562.46746)
A strain model in the BiGGr repository.

The model has 2731 reactions, 1938 metabolites and 1472 genes. Metabolites by compartment: cytosol 1129, periplasm 467, extracellular space 342.
The model file names no subsystems; reactions are grouped by the subsystem or pathway that their identifiers have in BiGG, VMH, KEGG or MetaCyc, so a group may be only a fragment of its pathway.

Subsystems (reactions, genes):
- Reactions with no subsystem: 578, 253
- Exchange and demand reactions: 337, 0
- Transport, Inner Membrane: 301, 265
- Transport, Outer Membrane Porin: 268, 9
- Alternate Carbon Metabolism: 208, 178
- Cofactor and Prosthetic Group Biosynthesis: 145, 133
- Transport: 132, 101
- Nucleotide Salvage Pathway: 128, 84
- Inorganic Ion Transport and Metabolism: 68, 68
- Cell Envelope Biosynthesis: 54, 37
- Oxidative Phosphorylation: 49, 96
- Glycerophospholipid metabolism: 39, 11
- Transport, Outer Membrane: 39, 21
- Arginine and proline metabolism: 38, 39
- Membrane Lipid Metabolism: 29, 9
- Purine and Pyrimidine Biosynthesis: 26, 21
- Tyrosine, Tryptophan, and Phenylalanine Metabolism: 24, 24
- Lipopolysaccharide Biosynthesis / Recycling: 22, 23
- Threonine and Lysine Metabolism: 19, 25
- Glycolysis / Gluconeogenesis: 18, 32
- Glycine and Serine Metabolism: 18, 20
- Valine, leucine, and isoleucine metabolism: 16, 16
- Nitrogen metabolism: 14, 12
- Methionine Metabolism: 14, 10
- Citric Acid Cycle: 12, 21
- Cysteine Metabolism: 12, 20
- Pentose phosphate pathway: 12, 13
- Nucleotide Metabolism: 9, 9
- Pyruvate metabolism: 9, 34
- Methylglyoxal Metabolism: 9, 12
- Alanine and Aspartate Metabolism: 8, 12
- Histidine metabolism: 8, 9
- Metabolite Repair: 8, 2
- Anaplerotic Reactions: 7, 9
- Folate Metabolism: 7, 8
- Cofactor and Prosthetic Group Metabolism: 5, 9
- Glyoxylate Metabolism: 5, 4
- Murein Recycling: 5, 5
- Glutamate metabolism: 4, 6
- Purine metabolism: 3, 2
- Amino Acid Metabolism: 2, 2
- Carbohydrates and related molecules: 2, 3
- Alternate Carbon: 2, 1
- Inorganic polyphosphates metabolism: 1, 3
- Vitamins & Cofactor Biosynthesis: 1, 1
- Nicotinate and nicotinamide metabolism: 1, 2
- Cell Wall/Membrane/Envelope Metabolism: 1, 1
- Folate biosynthesis: 1, 1
- Nucleotides and nucleic acids: 1, 0
- Carbohydrate Metabolism: 1, 1
- Pyrimidine metabolism: 1, 2
- Glycine, serine and threonine metabolism: 1, 1
- Alternate Carbon and Nitrogen source, Amines and Polyamines Metabolism: 1, 1
- Galactose metabolism: 1, 1
- Amino acids and related molecules: 1, 1
- ROS Detoxification: 1, 2
- Other Amino Acid Metabolism: 1, 1
- Biomass and maintenance functions: 1, 0
- Glutathione metabolism: 1, 1
- Vitamin B6 metabolism: 1, 1
- Benzoate degradation: 1, 1

Biomass reaction Biomass reaction: 0.000223 (6R)-10-formyltetrahydrofolate(2-) [cytosol] + 2.6e-05 di-mu-sulfido-diiron(2+) [cytosol] + 0.000223 3-(all-trans-octaprenyl)benzene-1,2-diol [cytosol] + 0.00026 tetra-mu3-sulfido-tetrairon(2+) [cytosol] + 0.513689 L-alanine [cytosol] + 0.000223 (S)-S-adenosyl-L-methionine [cytosol] + 0.295792 L-argininium(1+) [cytosol] + 0.241055 L-asparagine [cytosol] + 0.241055 L-aspartate(1-) [cytosol] + 75.5522 ATP(4-) [cytosol] + 2e-06 biotinate [cytosol] + 0.005205 calcium(2+) [cytosol] + 0.005205 chloride [cytosol] + 0.000576 coenzyme A(4-) [cytosol] + 2.5e-05 cobalt(2+) [cytosol] + 0.133508 CTP(4-) [cytosol] + 0.000709 copper(2+) [cytosol] + 0.09158 L-cysteine zwitterion [cytosol] + 0.026166 dATP(4-) [cytosol] + 0.027017 dCTP(4-) [cytosol] + 0.027017 dGTP(4-) [cytosol] + 0.026166 dTTP(4-) [cytosol] + 0.000223 Flavin adenine dinucleotide oxidized [cytosol] + 0.006715 iron(2+) [cytosol] + 0.007808 iron(3+) [cytosol] + 0.26316 L-glutamine [cytosol] + 0.26316 L-glutamate(1-) [cytosol] + 0.612638 glycine [cytosol] + 0.215096 GTP(4-) [cytosol] + 70.0288 water [cytosol] + 0.094738 L-histidine zwitterion [cytosol] + 0.290529 L-isoleucine zwitterion [cytosol] + 0.195193 potassium(1+) [cytosol] + 0.019456 (KDO)2-lipid IVA(6-) [extracellular space] + 0.450531 L-leucine zwitterion [cytosol] + 0.343161 L-lysinium(1+) [cytosol] + 0.153686 L-methionine [cytosol] + 0.008675 magnesium(2+) [cytosol] + 0.000223 (6R)-5,10-methylenetetrahydrofolate(2-) [cytosol] + 0.000691 manganese(2+) [cytosol] + 7e-06 molybdate [cytosol] + 0.013894 Two disacharide linked murein units, pentapeptide crosslinked tetrapeptide (A2pm->D-ala) (middle of chain) [periplasm] + 0.001831 NAD(1-) [cytosol] + 0.000447 NADP(3-) [cytosol] + 0.013013 ammonium [cytosol] + 0.000323 nickel(2+) [cytosol] + 0.063814 1,2-dihexadecanoyl-sn-glycero-3-phosphoethanolamine zwitterion [periplasm] + 0.075214 Phosphatidylethanolamine (dihexadec-9enoyl, n-C16:1) [periplasm] + 0.185265 L-phenylalanine zwitterion [cytosol] + 0.000223 ferroheme b(2-) [cytosol] + 0.221055 L-proline [cytosol] + 0.000223 pyridoxal 5'-phosphate(2-) [cytosol] + 0.000223 riboflavin [cytosol] + 0.215792 L-serine [cytosol] + 0.000223 siroheme(8-) [cytosol] + 0.004338 sulfate [cytosol] + 9.8e-05 succinyl-CoA(5-) [cytosol] + 0.000223 (6S)-5,6,7,8-tetrahydrofolate(2-) [cytosol] + 0.000223 thiamine(1+) diphosphate(3-) [cytosol] + 0.253687 L-threonine zwitterion [cytosol] + 0.056843 L-tryptophan zwitterion [cytosol] + 0.137896 L-tyrosine [cytosol] + 5.5e-05 ditrans,polycis-undecaprenyl diphosphate(3-) [cytosol] + 0.144104 UTP(4-) [cytosol] + 0.423162 L-valine zwitterion [cytosol] + 0.000341 zinc(2+) [cytosol] => 75.3772 ADP(3-) [cytosol] + 75.3772 hydron [cytosol] + 75.3732 hydrogenphosphate [cytosol] + 0.773903 diphosphate(3-) [cytosol]

Biomass reaction Biomass reaction: 0.000223 (6R)-10-formyltetrahydrofolate(2-) [cytosol] + 0.000223 2-demethylmenaquinol-8 [cytosol] + 2.5e-05 di-mu-sulfido-diiron(2+) [cytosol] + 0.000248 tetra-mu3-sulfido-tetrairon(2+) [cytosol] + 0.000223 5-Methyltetrahydrofolate [cytosol] + 0.000279 acetyl-CoA(4-) [cytosol] + 0.000223 cobamamide [cytosol] + 0.499149 L-alanine [cytosol] + 0.000223 (S)-S-adenosyl-L-methionine [cytosol] + 0.28742 L-argininium(1+) [cytosol] + 0.234232 L-asparagine [cytosol] + 0.234232 L-aspartate(1-) [cytosol] + 75.5522 ATP(4-) [cytosol] + 2e-06 biotinate [cytosol] + 0.004952 calcium(2+) [cytosol] + 0.000223 chorismate(2-) [cytosol] + 0.004952 chloride [cytosol] + 0.002944 Cardiolipin (tetrahexadecanoyl, n-C16:0) [periplasm] + 0.00229 Cardiolipin (tetrahexadec-9-enoyl, n-C16:1) [periplasm] + 0.00118 Cardiolipin (tetraoctadec-11-enoyl, n-C18:1) [periplasm] + 0.000168 coenzyme A(4-) [cytosol] + 2.4e-05 cobalt(2+) [cytosol] + 0.008151 Core oligosaccharide lipid A [extracellular space] + 0.129799 CTP(4-) [cytosol] + 0.000674 copper(2+) [cytosol] + 0.088988 L-cysteine zwitterion [cytosol] + 0.024805 dATP(4-) [cytosol] + 0.025612 dCTP(4-) [cytosol] + 0.025612 dGTP(4-) [cytosol] + 0.024805 dTTP(4-) [cytosol] + 0.000223 enterobactin [cytosol] + 0.000223 Flavin adenine dinucleotide oxidized [cytosol] + 0.006388 iron(2+) [cytosol] + 0.007428 iron(3+) [cytosol] + 0.255712 L-glutamine [cytosol] + 0.255712 L-glutamate(1-) [cytosol] + 0.595297 glycine [cytosol] + 0.154187 Glycogen [cytosol] + 0.000223 glutathionate(1-) [cytosol] + 0.209121 GTP(4-) [cytosol] + 70.0288 water [cytosol] + 0.000223 ferroheme o(2-) [cytosol] + 0.092056 L-histidine zwitterion [cytosol] + 0.282306 L-isoleucine zwitterion [cytosol] + 0.18569 potassium(1+) [cytosol] + 0.437778 L-leucine zwitterion [cytosol] + 3e-06 Lipoate (protein bound) [cytosol] + 0.333448 L-lysinium(1+) [cytosol] + 3.1e-05 malonyl-CoA(5-) [cytosol] + 0.149336 L-methionine [cytosol] + 0.008253 magnesium(2+) [cytosol] + 0.000223 (6R)-5,10-methylenetetrahydrofolate(2-) [cytosol] + 0.000658 manganese(2+) [cytosol] + 7e-06 molybdate [cytosol] + 7e-06 Molybdopterin cytosine dinucleotide [cytosol] + 7e-06 Molybdopterin guanine dinucleotide [cytosol] + 0.000223 menaquinol-8 [cytosol] + 0.001345 Two linked disacharide tripeptide murein units (uncrosslinked, middle of chain) [periplasm] + 0.000605 Two disacharide linked murein units, tripeptide crosslinked tetrapeptide (A2pm->D-ala) (middle of chain) [periplasm] + 0.005381 Two linked disacharide tetrapeptide murein units (uncrosslinked, middle of chain) [periplasm] + 0.005448 Two disacharide linked murein units, tetrapeptide corsslinked tetrapeptide (A2pm->D-ala) (middle of chain) [periplasm] + 0.000673 Three disacharide linked murein units (tetrapeptide crosslinked tetrapeptide (A2pm->D-ala) & tetrapeptide corsslinked tetrapeptide (A2pm->D-ala)) (middle of chain) [periplasm] + 0.001787 NAD(1-) [cytosol] + 4.5e-05 NADH(2-) [cytosol] + 0.000112 NADP(3-) [cytosol] + 0.000335 NADPH(4-) [cytosol] + 0.012379 ammonium [cytosol] + 0.000307 nickel(2+) [cytosol] + 0.044164 1,2-dihexadecanoyl-sn-glycero-3-phosphoethanolamine zwitterion [periplasm] + 0.03435 Phosphatidylethanolamine (dihexadec-9enoyl, n-C16:1) [periplasm] + 0.017704 Phosphatidylethanolamine (dioctadec-11-enoyl, n-C18:1) [periplasm] + 0.010599 Phosphatidylglycerol (dihexadecanoyl, n-C16:0) [periplasm] + 0.008244 Phosphatidylglycerol (dihexadec-9-enoyl, n-C16:1) [periplasm] + 0.004249 Phosphatidylglycerol (dioctadec-11-enoyl, n-C18:1) [periplasm] + 0.180021 L-phenylalanine zwitterion [cytosol] + 0.000223 ferroheme b(2-) [cytosol] + 0.214798 L-proline [cytosol] + 0.03327 1,4-butanediammonium [cytosol] + 0.000223 pyridoxal 5'-phosphate(2-) [cytosol] + 0.000223 ubiquinol-8 [cytosol] + 0.000223 riboflavin [cytosol] + 0.209684 L-serine [cytosol] + 0.000223 siroheme(8-) [cytosol] + 0.004126 sulfate [cytosol] + 0.006744 spermidine(3+) [cytosol] + 9.8e-05 succinyl-CoA(5-) [cytosol] + 0.000223 (6S)-5,6,7,8-tetrahydrofolate(2-) [cytosol] + 0.000223 thiamine(1+) diphosphate(3-) [cytosol] + 0.246506 L-threonine zwitterion [cytosol] + 0.055234 L-tryptophan zwitterion [cytosol] + 0.133993 L-tyrosine [cytosol] + 5.5e-05 ditrans,polycis-undecaprenyl diphosphate(3-) [cytosol] + 0.140101 UTP(4-) [cytosol] + 0.411184 L-valine zwitterion [cytosol] + 0.000324 zinc(2+) [cytosol] => 75.3772 ADP(3-) [cytosol] + 75.3772 hydron [cytosol] + 75.3732 hydrogenphosphate [cytosol] + 0.749831 diphosphate(3-) [cytosol]